Pathway: Biosynthesis of cofactors - Gottschalkiaceae bacterium SANA
KEGG pathway gbx01240
Organism: Gottschalkiaceae bacterium SANA (Prokaryotes > Bacteria > other Bacillota > unclassified Gottschalkiaceae)
The steps and any description are KEGG's general ones. This genome's genes are matched to them by orthology.
Only part of this genome's gene assignments is listed here.
Class: Pathway map

[Pyrimidine ribonucleotide biosynthesis, UMP => UDP/UTP,CDP/CTP (module M00052, complete in this genome)]
(1) UMP <=> UDP. ATP + UMP <=> ADP + UDP (R00158, EC 2.7.4.22). Catalysed by uridylate kinase: pyrH (SANA_17050).
(2) UDP <=> UTP. ATP + UDP <=> ADP + UTP (R00156, EC 2.7.4.6). Catalysed by nucleoside-diphosphate kinase: ndk (SANA_16250).
(3) UTP => CTP. ATP + UTP + Ammonia <=> ADP + Orthophosphate + CTP (R00571, EC 6.3.4.2). Catalysed by CTP synthase: pyrG (SANA_31200). Alternatively: ATP + UTP + L-Glutamine + H2O <=> ADP + Orthophosphate + CTP + L-Glutamate (R00573, EC 6.3.4.2). Catalysed by CTP synthase: pyrG.
(4) CTP <=> CDP. ATP + CDP <=> ADP + CTP (R00570, EC 2.7.4.6). Catalysed by nucleoside-diphosphate kinase: ndk.

[Adenine ribonucleotide biosynthesis, IMP => ADP,ATP (module M00049, complete in this genome)]
(1) IMP => N6-(1,2-Dicarboxyethyl)-AMP. Reaction R01135.
(2) N6-(1,2-Dicarboxyethyl)-AMP => AMP. N6-(1,2-Dicarboxyethyl)-AMP <=> Fumarate + AMP (R01083, EC 4.3.2.2). Catalysed by adenylosuccinate lyase: purB (SANA_17500).
(3) AMP => ADP. Reaction R00127 or R00333.
(4) ADP => ATP. ATP + NDP <=> ADP + Nucleoside triphosphate (R00331, EC 2.7.4.6). Catalysed by nucleoside-diphosphate kinase: ndk.

[Cobalamin biosynthesis, cobyrinate a,c-diamide => cobalamin (module M00122, partly present)]
(1) Cob(II)yrinate a,c diamide => Adenosyl cobyrinate a,c diamide. 2 ATP + 2 Cob(II)yrinate a,c diamide + [Reduced NADPH---hemoprotein reductase] <=> 2 Triphosphate + 2 Adenosyl cobyrinate a,c diamide + [Oxidized NADPH---hemoprotein reductase] (R12184, EC 2.5.1.17). Catalysed by cob(I)alamin adenosyltransferase: cobO (SANA_19910).
(2) Adenosyl cobyrinate a,c diamide => Adenosyl cobyrinate hexaamide. Reaction R05225.
(3) Adenosyl cobyrinate hexaamide => Adenosyl cobinamide. ATP + Adenosyl cobyrinate hexaamide + (R)-1-Aminopropan-2-ol <=> ADP + Orthophosphate + Adenosyl cobinamide (R07302, EC 6.3.1.10). Catalysed by adenosylcobinamide-phosphate synthase: cbiB (SANA_16300).
(4) Adenosyl cobinamide => Adenosyl cobinamide phosphate. Adenosyl cobinamide + ATP <=> Adenosyl cobinamide phosphate + ADP (R05221, EC 2.7.1.156). Catalysed by adenosylcobinamide kinase / adenosylcobinamide-phosphate guanylyltransferase: cobU (SANA_16350). Alternatively: Adenosyl cobinamide + GTP <=> Adenosyl cobinamide phosphate + GDP (R06558, EC 2.7.1.156). Catalysed by adenosylcobinamide kinase / adenosylcobinamide-phosphate guanylyltransferase: cobU.
Alternative to steps 3-4: Adenosyl cobyrinate hexaamide => Adenosyl cobinamide phosphate. Adenosyl cobyrinate hexaamide + D-1-Aminopropan-2-ol O-phosphate + ATP <=> Adenosyl cobinamide phosphate + ADP + Orthophosphate (R06529, EC 6.3.1.10). Catalysed by adenosylcobinamide-phosphate synthase: cbiB.
(5) Adenosyl cobinamide phosphate => Adenosine-GDP-cobinamide. Adenosyl cobinamide phosphate + GTP <=> Adenosine-GDP-cobinamide + Diphosphate (R05222, EC 2.7.7.62). Catalysed by adenosylcobinamide kinase / adenosylcobinamide-phosphate guanylyltransferase: cobU.
(6) New starting compound: Dimethylbenzimidazole => N1-(5-Phospho-alpha-D-ribosyl)-5,6-dimethylbenzimidazole. Nicotinate D-ribonucleotide + Dimethylbenzimidazole <=> Nicotinate + N1-(5-Phospho-alpha-D-ribosyl)-5,6-dimethylbenzimidazole + H+ (R04148, EC 2.4.2.21). Catalysed by nicotinate-nucleotide--dimethylbenzimidazole phosphoribosyltransferase: cobT (SANA_14380).
(7) N1-(5-Phospho-alpha-D-ribosyl)-5,6-dimethylbenzimidazole => alpha-Ribazole. Reaction R04594.
(8) Adenosine-GDP-cobinamide + alpha-Ribazole => Cobamide coenzyme. Cobamide coenzyme + GMP <=> Adenosine-GDP-cobinamide + alpha-Ribazole (R05223, EC 2.7.8.26). Catalysed by adenosylcobinamide-GDP ribazoletransferase: cobS (SANA_16360).

[Pimeloyl-ACP biosynthesis, BioC-BioH pathway, malonyl-ACP => pimeloyl-ACP (module M00572, partly present)]
(1) Malonyl-[acyl-carrier protein] => Malonyl-[acp] methyl ester. Reaction R09543.
(2) Malonyl-[acp] methyl ester => 3-Ketoglutaryl-[acp] methyl ester. Malonyl-[acp] methyl ester + Malonyl-[acyl-carrier protein] <=> 3-Ketoglutaryl-[acp] methyl ester + CO2 + Acyl-carrier protein (R10115, EC 2.3.1.179). Catalysed by 3-oxoacyl-[acyl-carrier-protein] synthase II: fabF (SANA_22390).
(3) 3-Ketoglutaryl-[acp] methyl ester => 3-Hydroxyglutaryl-[acp] methyl ester. 3-Ketoglutaryl-[acp] methyl ester + NADPH + H+ <=> 3-Hydroxyglutaryl-[acp] methyl ester + NADP+ (R10116, EC 1.1.1.100). Catalysed by 3-oxoacyl-[acyl-carrier protein] reductase: SANA_21060, fabG_1 (SANA_22400), fabG_2 (SANA_28270).
(4) 3-Hydroxyglutaryl-[acp] methyl ester => Enoylglutaryl-[acp] methyl ester. 3-Hydroxyglutaryl-[acp] methyl ester <=> Enoylglutaryl-[acp] methyl ester + H2O (R10117, EC 4.2.1.59). Catalysed by 3-hydroxyacyl-[acyl-carrier-protein] dehydratase: fabZ (SANA_22380).
(5) Enoylglutaryl-[acp] methyl ester => Glutaryl-[acp] methyl ester. Reaction R10118.
(6) Glutaryl-[acp] methyl ester => 3-Ketopimeloyl-[acp] methyl ester. Glutaryl-[acp] methyl ester + Malonyl-[acyl-carrier protein] <=> 3-Ketopimeloyl-[acp] methyl ester + CO2 + Acyl-carrier protein (R10119, EC 2.3.1.179). Catalysed by 3-oxoacyl-[acyl-carrier-protein] synthase II: fabF.
(7) 3-Ketopimeloyl-[acp] methyl ester => 3-Hydroxypimeloyl-[acp] methyl ester. 3-Ketopimeloyl-[acp] methyl ester + NADPH + H+ <=> 3-Hydroxypimeloyl-[acp] methyl ester + NADP+ (R10120, EC 1.1.1.100). Catalysed by 3-oxoacyl-[acyl-carrier protein] reductase: SANA_21060, fabG_1, fabG_2.
(8) 3-Hydroxypimeloyl-[acp] methyl ester => Enoylpimeloyl-[acp] methyl ester. 3-Hydroxypimeloyl-[acp] methyl ester <=> Enoylpimeloyl-[acp] methyl ester + H2O (R10121, EC 4.2.1.59). Catalysed by 3-hydroxyacyl-[acyl-carrier-protein] dehydratase: fabZ.
(9) Enoylpimeloyl-[acp] methyl ester => Pimeloyl-[acyl-carrier protein] methyl ester. Reaction R10122.
(10) Pimeloyl-[acyl-carrier protein] methyl ester => Pimeloyl-[acyl-carrier protein]. Reaction R09725.

[Biotin biosynthesis, pimeloyl-ACP/CoA => biotin (module M00123, partly present)]
(1) Pimeloyl-[acyl-carrier protein] => 8-Amino-7-oxononanoate. Reaction R10124.
(2) New starting compound: Pimeloyl-CoA => 8-Amino-7-oxononanoate. Reaction R03210.
(3) 8-Amino-7-oxononanoate => 7,8-Diaminononanoate. S-Adenosyl-L-methionine + 8-Amino-7-oxononanoate <=> S-Adenosyl-4-methylthio-2-oxobutanoate + 7,8-Diaminononanoate (R03231, EC 2.6.1.62). Catalysed by adenosylmethionine---8-amino-7-oxononanoate aminotransferase: bioA (SANA_13940).
(4) 7,8-Diaminononanoate => Dethiobiotin. ATP + 7,8-Diaminononanoate + CO2 <=> ADP + Orthophosphate + Dethiobiotin (R03182, EC 6.3.3.3). Catalysed by dethiobiotin synthetase: bioD (SANA_13950).
(5) Dethiobiotin => Biotin. Dethiobiotin + Sulfur donor + 2 S-Adenosyl-L-methionine + 2 e- + 2 H+ <=> Biotin + 2 L-Methionine + 2 5'-Deoxyadenosine (R01078, EC 2.8.1.6). Catalysed by biotin synthase: hydE (SANA_05540), bioB (SANA_13920).

[Lipoic acid biosynthesis, plants and bacteria, octanoyl-ACP => dihydrolipoyl-E2/H (module M00881, partly present)]
(1) Octanoyl-[acp] => [Lipoyl-carrier protein E2]-N6-octanoyl-L-lysine. Reaction R12427.
(2) [Lipoyl-carrier protein E2]-N6-octanoyl-L-lysine => Enzyme N6-(dihydrolipoyl)lysine. [Lipoyl-carrier protein E2]-N6-octanoyl-L-lysine + [Fe-S] cluster scaffold protein carrying a [4Fe-4S]2+ cluster + 2 S-Adenosyl-L-methionine + 2 Reduced [2Fe-2S] ferredoxin + 8 H+ <=> Enzyme N6-(dihydrolipoyl)lysine + [Fe-S] cluster scaffold protein + 2 Hydrogen sulfide + 4 Fe2+ + 2 L-Methionine + 2 5'-Deoxyadenosine + 2 Oxidized [2Fe-2S] ferredoxin (R12423, EC 2.8.1.8). Catalysed by lipoyl synthase: lipA (SANA_32320).
(3) From the substrate of step 1: Octanoyl-[acp] => [Glycine cleavage system H]-N6-octanoyl-L-lysine. Reaction R12428.
(4) [Glycine cleavage system H]-N6-octanoyl-L-lysine => Dihydrolipoylprotein. [Glycine cleavage system H]-N6-octanoyl-L-lysine + [Fe-S] cluster scaffold protein carrying a [4Fe-4S]2+ cluster + 2 S-Adenosyl-L-methionine + 2 Reduced [2Fe-2S] ferredoxin + 8 H+ <=> Dihydrolipoylprotein + [Fe-S] cluster scaffold protein + 2 Hydrogen sulfide + 4 Fe2+ + 2 L-Methionine + 2 5'-Deoxyadenosine + 2 Oxidized [2Fe-2S] ferredoxin (R12424, EC 2.8.1.8). Catalysed by lipoyl synthase: lipA.

[Further reactions]
Cobalt-sirohydrochlorin => Cobalt-factor III. Cobalt-sirohydrochlorin + S-Adenosyl-L-methionine <=> Cobalt-factor III + S-Adenosyl-L-homocysteine (R05808, EC 2.1.1.151). Catalysed by precorrin-2/cobalt-factor-2 C20-methyltransferase: cobI (SANA_15560).
Cobalt-factor III => Cobalt-precorrin 4. S-Adenosyl-L-methionine + Cobalt-factor III + Reduced acceptor <=> S-Adenosyl-L-homocysteine + Cobalt-precorrin 4 + Acceptor (R11580, EC 2.1.1.272). Catalysed by precorrin-3B C17-methyltransferase / cobalt-factor III methyltransferase: cobJ (SANA_15590).
Cobalt-precorrin 4 => Cobalt-precorrin 5A. Cobalt-precorrin 4 + S-Adenosyl-L-methionine <=> Cobalt-precorrin 5A + S-Adenosyl-L-homocysteine (R05810, EC 2.1.1.271). Catalysed by precorrin-4/cobalt-precorrin-4 C11-methyltransferase: cobM (SANA_15570).
Cobalt-precorrin 5A => Cobalt-precorrin 5B. Cobalt-precorrin 5A + H2O <=> Cobalt-precorrin 5B + Acetaldehyde (R07772, EC 3.7.1.12). Catalysed by cobalt-precorrin 5A hydrolase: cbiG (SANA_15580).
Cobalt-precorrin 5B => Cobalt-precorrin 6. Cobalt-precorrin 5B + S-Adenosyl-L-methionine <=> Cobalt-precorrin 6 + S-Adenosyl-L-homocysteine (R07773, EC 2.1.1.195). Catalysed by cobalt-precorrin-5B (C1)-methyltransferase: cbiD (SANA_15530).
Cobalt-precorrin 7 => Cobalt-precorrin 8. Cobalt-precorrin 7 + S-Adenosyl-L-methionine <=> Cobalt-precorrin 8 + S-Adenosyl-L-homocysteine (R07775, EC 2.1.1.289). Catalysed by cobalt-precorrin-7 (C5)-methyltransferase: cbiE (SANA_15540).
Precorrin 2 => Precorrin 3A. S-Adenosyl-L-methionine + Precorrin 2 <=> S-Adenosyl-L-homocysteine + Precorrin 3A + H+ (R03948, EC 2.1.1.130). Catalysed by precorrin-2/cobalt-factor-2 C20-methyltransferase: cobI.
Precorrin 3B => Precorrin 4. S-Adenosyl-L-methionine + Precorrin 3B <=> S-Adenosyl-L-homocysteine + Precorrin 4 (R05180, EC 2.1.1.131). Catalysed by precorrin-3B C17-methyltransferase / cobalt-factor III methyltransferase: cobJ.
Precorrin 4 => Precorrin 5. S-Adenosyl-L-methionine + Precorrin 4 <=> S-Adenosyl-L-homocysteine + Precorrin 5 (R05181, EC 2.1.1.133). Catalysed by precorrin-4/cobalt-precorrin-4 C11-methyltransferase: cobM.
L-Glutamate => L-Glutamyl-tRNA(Glu). tRNA(Glu) + L-Glutamate + ATP <=> L-Glutamyl-tRNA(Glu) + Diphosphate + AMP (R05578, EC 6.1.1.17, 6.1.1.24). Catalysed by glutamyl-tRNA synthetase: gluQRS (SANA_08000); nondiscriminating glutamyl-tRNA synthetase: gltX (SANA_23850).
GTP => 2,5-Diamino-6-(5-phospho-D-ribosylamino)pyrimidin-4(3H)-one. GTP + 4 H2O <=> Formate + 2,5-Diamino-6-(5-phospho-D-ribosylamino)pyrimidin-4(3H)-one + 2 Orthophosphate (R00425, EC 3.5.4.25). Catalysed by 3,4-dihydroxy 2-butanone 4-phosphate synthase / GTP cyclohydrolase II: SANA_04490.
2,5-Diamino-6-(5-phospho-D-ribosylamino)pyrimidin-4(3H)-one => 5-Amino-6-(5'-phosphoribosylamino)uracil. 2,5-Diamino-6-(5-phospho-D-ribosylamino)pyrimidin-4(3H)-one + H2O <=> 5-Amino-6-(5'-phosphoribosylamino)uracil + Ammonia (R03459, EC 3.5.4.26). Catalysed by diaminohydroxyphosphoribosylaminopyrimidine deaminase / 5-amino-6-(5-phosphoribosylamino)uracil reductase: ribD (SANA_04470).
5-Amino-6-(5'-phosphoribosylamino)uracil => 5-Amino-6-(5'-phospho-D-ribitylamino)uracil. 5-Amino-6-(5'-phospho-D-ribitylamino)uracil + NADP+ <=> 5-Amino-6-(5'-phosphoribosylamino)uracil + NADPH + H+ (R03458, EC 1.1.1.193). Catalysed by diaminohydroxyphosphoribosylaminopyrimidine deaminase / 5-amino-6-(5-phosphoribosylamino)uracil reductase: ribD.
D-Ribulose 5-phosphate => L-3,4-Dihydroxybutan-2-one 4-phosphate. D-Ribulose 5-phosphate <=> L-3,4-Dihydroxybutan-2-one 4-phosphate + Formate (R07281, EC 4.1.99.12). Catalysed by 3,4-dihydroxy 2-butanone 4-phosphate synthase / GTP cyclohydrolase II: SANA_04490.
5-Amino-6-(1-D-ribitylamino)uracil + L-3,4-Dihydroxybutan-2-one 4-phosphate => 6,7-Dimethyl-8-(D-ribityl)lumazine. 5-Amino-6-(1-D-ribitylamino)uracil + L-3,4-Dihydroxybutan-2-one 4-phosphate <=> 6,7-Dimethyl-8-(D-ribityl)lumazine + 2 H2O + Orthophosphate (R04457, EC 2.5.1.78). Catalysed by 6,7-dimethyl-8-ribityllumazine synthase: ribE (SANA_04500).
Adenylyl-[sulfur-carrier protein] => Thiocarboxy-[sulfur-carrier protein]. [Enzyme]-S-sulfanylcysteine + Adenylyl-[sulfur-carrier protein] + Reduced acceptor <=> AMP + Thiocarboxy-[sulfur-carrier protein] + [Enzyme]-cysteine + Acceptor (R07461, EC 2.8.1.4). Catalysed by tRNA uracil 4-sulfurtransferase: thiI (SANA_18570).
L-Tyrosine => Iminoglycine. L-Tyrosine + S-Adenosyl-L-methionine + Reduced acceptor <=> Iminoglycine + 4-Cresol + 5'-Deoxyadenosine + L-Methionine + Acceptor (R10246, EC 4.1.99.19). Catalysed by 2-iminoacetate synthase: hydG (SANA_05530).
4-Amino-2-methyl-5-(phosphooxymethyl)pyrimidine => 4-Amino-5-hydroxymethyl-2-methylpyrimidine diphosphate. ATP + 4-Amino-2-methyl-5-(phosphooxymethyl)pyrimidine <=> ADP + 4-Amino-5-hydroxymethyl-2-methylpyrimidine diphosphate (R04509, EC 2.7.4.7). Catalysed by hydroxymethylpyrimidine kinase / phosphomethylpyrimidine kinase / thiamine-phosphate diphosphorylase: thiD (SANA_15180).
4-Amino-5-hydroxymethyl-2-methylpyrimidine diphosphate + 2-(2-Carboxy-4-methylthiazol-5-yl)ethyl phosphate => Thiamin monophosphate. 4-Amino-5-hydroxymethyl-2-methylpyrimidine diphosphate + 2-(2-Carboxy-4-methylthiazol-5-yl)ethyl phosphate <=> Thiamin monophosphate + Diphosphate + CO2 (R10712, EC 2.5.1.3). Catalysed by hydroxymethylpyrimidine kinase / phosphomethylpyrimidine kinase / thiamine-phosphate diphosphorylase: thiD.
4-Hydroxybenzoate + all-trans-Polyprenyl diphosphate => 4-Hydroxy-3-polyprenylbenzoate. all-trans-Polyprenyl diphosphate + 4-Hydroxybenzoate <=> 4-Hydroxy-3-polyprenylbenzoate + Diphosphate (R05000, EC 2.5.1.39). Catalysed by 4-hydroxybenzoate polyprenyltransferase: ubiA (SANA_08870).
D-Glucose 1-phosphate => UDP-glucose. UTP + D-Glucose 1-phosphate <=> Diphosphate + UDP-glucose (R00289, EC 2.7.7.9). Catalysed by UTP--glucose-1-phosphate uridylyltransferase: galU (SANA_16160).
Pantetheine 4'-phosphate => Dephospho-CoA. ATP + Pantetheine 4'-phosphate <=> Diphosphate + Dephospho-CoA (R03035, EC 2.7.7.3). Catalysed by pantetheine-phosphate adenylyltransferase: coaD (SANA_16790).
L-Glutamine => Carbamoyl phosphate. 2 ATP + L-Glutamine + HCO3- + H2O <=> 2 ADP + Orthophosphate + L-Glutamate + Carbamoyl phosphate (R00575, EC 6.3.5.5). Catalysed by carbamoyl-phosphate synthase large subunit: carB_1 (SANA_10460), carB_2 (SANA_20480), SANA_29090.
Carbamoyl phosphate => N-Carbamoyl-L-aspartate. Carbamoyl phosphate + L-Aspartate <=> Orthophosphate + N-Carbamoyl-L-aspartate (R01397, EC 2.1.3.2). Catalysed by aspartate carbamoyltransferase catalytic subunit: pyrB (SANA_32510).
N-Carbamoyl-L-aspartate => (S)-Dihydroorotate. (S)-Dihydroorotate + H2O <=> N-Carbamoyl-L-aspartate (R01993, EC 3.5.2.3). Catalysed by dihydroorotase: SANA_26510.
Orotate + 5-Phospho-alpha-D-ribose 1-diphosphate => Orotidine 5'-phosphate. Orotidine 5'-phosphate + Diphosphate <=> Orotate + 5-Phospho-alpha-D-ribose 1-diphosphate (R01870, EC 2.4.2.10). Catalysed by orotate phosphoribosyltransferase: pyrE (SANA_32450).
Orotidine 5'-phosphate => UMP. Orotidine 5'-phosphate <=> UMP + CO2 (R00965, EC 4.1.1.23). Catalysed by orotidine-5'-phosphate decarboxylase: pyrF (SANA_32480).
Dephospho-CoA => CoA. ATP + Dephospho-CoA <=> ADP + CoA (R00130, EC 2.7.1.24). Catalysed by dephospho-CoA kinase: coaE (SANA_12350).
GTP => (8S)-3',8-Cyclo-7,8-dihydroguanosine 5'-triphosphate. GTP + S-Adenosyl-L-methionine + Reduced acceptor <=> (8S)-3',8-Cyclo-7,8-dihydroguanosine 5'-triphosphate + 5'-Deoxyadenosine + L-Methionine + Acceptor (R09394, EC 4.1.99.22). Catalysed by GTP 3',8-cyclase: moaA (SANA_14960).
(8S)-3',8-Cyclo-7,8-dihydroguanosine 5'-triphosphate => Precursor Z. (8S)-3',8-Cyclo-7,8-dihydroguanosine 5'-triphosphate + H2O <=> Precursor Z + Diphosphate (R11372, EC 4.6.1.17). Catalysed by cyclic pyranopterin monophosphate synthase: moaC (SANA_14970).
8-Amino-7-(carboxyamino)nonanoate => Dethiobiotin. 8-Amino-7-(carboxyamino)nonanoate + ATP <=> Dethiobiotin + ADP + Orthophosphate (R12934, EC 6.3.3.3). Catalysed by dethiobiotin synthetase: bioD.
Tetrahydrofolate => 5,10-Methylenetetrahydrofolate. 5,10-Methylenetetrahydrofolate + Glycine + H2O <=> Tetrahydrofolate + L-Serine (R00945, EC 2.1.2.1). Catalysed by glycine hydroxymethyltransferase: SANA_18250.
4-Methyl-5-(2-phosphooxyethyl)thiazole + 4-Amino-5-hydroxymethyl-2-methylpyrimidine diphosphate => Thiamin monophosphate. 4-Amino-5-hydroxymethyl-2-methylpyrimidine diphosphate + 4-Methyl-5-(2-phosphooxyethyl)thiazole <=> Diphosphate + Thiamin monophosphate (R03223, EC 2.5.1.3). Catalysed by hydroxymethylpyrimidine kinase / phosphomethylpyrimidine kinase / thiamine-phosphate diphosphorylase: thiD.
4-Amino-5-hydroxymethyl-2-methylpyrimidine => 4-Amino-2-methyl-5-(phosphooxymethyl)pyrimidine. ATP + 4-Amino-5-hydroxymethyl-2-methylpyrimidine <=> ADP + 4-Amino-2-methyl-5-(phosphooxymethyl)pyrimidine (R03471, EC 2.7.1.49). Catalysed by hydroxymethylpyrimidine kinase / phosphomethylpyrimidine kinase / thiamine-phosphate diphosphorylase: thiD.
5-(2-Hydroxyethyl)-4-methylthiazole => 4-Methyl-5-(2-phosphooxyethyl)thiazole. ATP + 5-(2-Hydroxyethyl)-4-methylthiazole <=> ADP + 4-Methyl-5-(2-phosphooxyethyl)thiazole (R04448, EC 2.7.1.50). Catalysed by hydroxyethylthiazole kinase: thiM (SANA_15170).
Enzyme N6-(dihydrolipoyl)lysine <=> Enzyme N6-(lipoyl)lysine. Enzyme N6-(dihydrolipoyl)lysine + NAD+ <=> Enzyme N6-(lipoyl)lysine + NADH + H+ (R07618, EC 1.8.1.4). Catalysed by dihydrolipoyl dehydrogenase: lpdA_1 (SANA_03240), lpdA_2 (SANA_06130), lpdA_3 (SANA_10410), lpdA_4 (SANA_32140).
L-Methionine => S-Adenosyl-L-methionine. Orthophosphate + Diphosphate + S-Adenosyl-L-methionine <=> ATP + L-Methionine + H2O (R00177, EC 2.5.1.6). Catalysed by S-adenosylmethionine synthetase: metK (SANA_26770).
Cob(I)alamin => Cobamide coenzyme. ATP + Cob(I)alamin <=> Triphosphate + Cobamide coenzyme (R01492, EC 2.5.1.17). Catalysed by cob(I)alamin adenosyltransferase: cobO.
L-Cysteine => [Enzyme]-S-sulfanylcysteine. [Enzyme]-cysteine + L-Cysteine <=> [Enzyme]-S-sulfanylcysteine + L-Alanine (R07460, EC 2.8.1.7). Catalysed by cysteine desulfurase: nifS_1 (SANA_06840), nifS_2 (SANA_07840), SANA_18580, nifS_3 (SANA_32270).

[Modules complete in this genome]
Adenine ribonucleotide biosynthesis, IMP => ADP,ATP (M00049)
Pyrimidine ribonucleotide biosynthesis, UMP => UDP/UTP,CDP/CTP (M00052)
Coenzyme A biosynthesis, pantothenate => CoA (M00120)
